One subsystem of AGORA2 Ewingella americana ATCC 33852, a genome-scale metabolic model of Ewingella americana ATCC 33852, version 2.01: 105 reactions and 19 genes.

reaction | equation | compartment | EC | gene rule | PMID
3-oxoacyl-[acyl-carrier-protein] synthase (n-C10:0) | H+ + Malonyl-[acyl-carrier protein] + Octanoyl-ACP (n-C8:0ACP) → 3-Oxodecanoyl-[acyl-carrier protein] + acyl carrier protein + CO2 | cytosol | 2.3.1.41 | (GEAM_RS11035 and (GEAM_RS07090 or GEAM_RS18535 or GEAM_RS11015)) or GEAM_RS12215 | -
3-oxoacyl-[acyl-carrier-protein] reductase (n-C10:0) | 3-Oxodecanoyl-[acyl-carrier protein] + H+ + NADPH ⇌ (R)-3-Hydroxydecanoyl-[acyl-carrier protein] + NADP+ | cytosol | 1.1.1.100 | GEAM_RS07105 or GEAM_RS15640 or GEAM_RS06485 or GEAM_RS08290 or GEAM_RS06420 or GEAM_RS14015 or GEAM_RS11025 or GEAM_RS20920 or GEAM_RS13170 or GEAM_RS13370 or GEAM_RS20995 | -
acyl-[acyl-carrier-protein] synthetase  (n-C12:0) | acyl carrier protein + ATP + laurate → AMP + Dodecanoyl-ACP (n-C12:0ACP) + Diphosphate | cytosol | 6.2.1.20 | - | -
3-oxoacyl-[acyl-carrier-protein] synthase (n-C14:0) | Dodecanoyl-ACP (n-C12:0ACP) + H+ + Malonyl-[acyl-carrier protein] → 3-Oxotetradecanoyl-[acyl-carrier protein] + acyl carrier protein + CO2 | cytosol | 2.3.1.41 | ((GEAM_RS11015 or GEAM_RS07090 or GEAM_RS18535) and GEAM_RS11035) or GEAM_RS12215 | -
3-oxoacyl-[acyl-carrier-protein] reductase (n-C14:0) | 3-Oxotetradecanoyl-[acyl-carrier protein] + H+ + NADPH ⇌ (R)-3-Hydroxytetradecanoyl-[acyl-carrier protein] + NADP+ | cytosol | 1.1.1.100 | GEAM_RS06485 or GEAM_RS15640 or GEAM_RS07105 or GEAM_RS08290 or GEAM_RS13170 or GEAM_RS20920 or GEAM_RS11025 or GEAM_RS14015 or GEAM_RS06420 or GEAM_RS20995 or GEAM_RS13370 | -
10-methyl-undecanoyl-ACPmalonyl-[acyl-carrier-protein] C-acyltransferase (decarboxylating) | 10-methyl-undecanoyl-ACP + H+ + Malonyl-[acyl-carrier protein] → 12-methyl-3-oxo-tridecanoyl-ACP + acyl carrier protein + CO2 | cytosol | 2.3.1.41 | (GEAM_RS11015 or GEAM_RS18535 or GEAM_RS07090) and GEAM_RS11035 | -
12-methyl-3-oxo-tridecanoyl-ACPNADP+ oxidoreductase | 12-methyl-3-oxo-tridecanoyl-ACP + H+ + NADPH ⇌ 12-methyl-3-hydroxy-tridecanoyl-ACP + NADP+ | cytosol | 1.1.1.100 | GEAM_RS08290 or GEAM_RS06485 or GEAM_RS07105 or GEAM_RS15640 or GEAM_RS20995 or GEAM_RS13370 or GEAM_RS13170 or GEAM_RS20920 or GEAM_RS11025 or GEAM_RS14015 or GEAM_RS06420 | -
3-oxoacyl-[acyl-carrier-protein] synthase (n-C12:0) | Decanoyl-ACP (n-C10:0ACP) + H+ + Malonyl-[acyl-carrier protein] → 3-Oxododecanoyl-[acyl-carrier protein] + acyl carrier protein + CO2 | cytosol | 2.3.1.41 | ((GEAM_RS11015 or GEAM_RS07090 or GEAM_RS18535) and GEAM_RS11035) or GEAM_RS12215 | -
3-oxoacyl-[acyl-carrier-protein] reductase (n-C12:0) | 3-Oxododecanoyl-[acyl-carrier protein] + H+ + NADPH ⇌ (R)-3-Hydroxydodecanoyl-[acyl-carrier protein] + NADP+ | cytosol | 1.1.1.100 | GEAM_RS06485 or GEAM_RS15640 or GEAM_RS07105 or GEAM_RS08290 or GEAM_RS11025 or GEAM_RS20920 or GEAM_RS13170 or GEAM_RS14015 or GEAM_RS06420 or GEAM_RS13370 or GEAM_RS20995 | -
12-methyl-tridecanoyl-ACPmalonyl-[acyl-carrier-protein] C-acyltransferase (decarboxylating) | 12-methyl-tridecanoyl-ACP + H+ + Malonyl-[acyl-carrier protein] → 14-methyl-3-oxo-pentadecanoyl-ACP + acyl carrier protein + CO2 | cytosol | 2.3.1.41 | (GEAM_RS11015 or GEAM_RS07090 or GEAM_RS18535) and GEAM_RS11035 | -
14-methyl-3-oxo-pentadecanoyl-ACPNADP+ oxidoreductase | 14-methyl-3-oxo-pentadecanoyl-ACP + H+ + NADPH ⇌ 14-methyl-3-hydroxy-pentadecanoyl-ACP + NADP+ | cytosol | 1.1.1.100 | GEAM_RS20920 or GEAM_RS13170 or GEAM_RS11025 or GEAM_RS14015 or GEAM_RS06420 or GEAM_RS20995 or GEAM_RS13370 or GEAM_RS06485 or GEAM_RS07105 or GEAM_RS15640 or GEAM_RS08290 | -
3-oxoacyl-[acyl-carrier-protein] synthase (n-C16:0) | H+ + Malonyl-[acyl-carrier protein] + Myristoyl-ACP (n-C14:0ACP) → 3-Oxohexadecanoyl-[acyl-carrier protein] + acyl carrier protein + CO2 | cytosol | 2.3.1.41 | ((GEAM_RS11015 or GEAM_RS07090 or GEAM_RS18535) and GEAM_RS11035) or GEAM_RS12215 | -
3-oxoacyl-[acyl-carrier-protein] reductase (n-C16:0) | 3-Oxohexadecanoyl-[acyl-carrier protein] + H+ + NADPH ⇌ R-3-hydroxypalmitoyl-[acyl-carrier protein] + NADP+ | cytosol | 1.1.1.100 | GEAM_RS06420 or GEAM_RS14015 or GEAM_RS11025 or GEAM_RS20920 or GEAM_RS13170 or GEAM_RS13370 or GEAM_RS20995 or GEAM_RS07105 or GEAM_RS15640 or GEAM_RS06485 or GEAM_RS08290 | -
3-oxoacyl-[acyl-carrier-protein] synthase (n-C18:0) | H+ + Malonyl-[acyl-carrier protein] + Palmitoyl-ACP (n-C16:0ACP) → 3-Oxooctadecanoyl-[acyl-carrier protein] + acyl carrier protein + CO2 | cytosol | 2.3.1.41 | (GEAM_RS11015 or GEAM_RS18535 or GEAM_RS07090) and GEAM_RS11035 | -
3-oxoacyl-[acyl-carrier-protein] reductase (n-C18:0) | 3-Oxooctadecanoyl-[acyl-carrier protein] + H+ + NADPH ⇌ (R)-3-Hydroxyoctadecanoyl-[acyl-carrier protein] + NADP+ | cytosol | 1.1.1.100 | GEAM_RS06485 or GEAM_RS15640 or GEAM_RS07105 or GEAM_RS08290 or GEAM_RS20920 or GEAM_RS13170 or GEAM_RS11025 or GEAM_RS06420 or GEAM_RS14015 or GEAM_RS13370 or GEAM_RS20995 | -
2-methylpropionyl-ACPmalonyl-[acyl-carrier-protein] C-acyltransferase (decarboxylating) | 2-methylpropionyl-ACP,isobutyryl-ACP + H+ + Malonyl-[acyl-carrier protein] → 4-methyl-3-oxo-pentanoyl-ACP + acyl carrier protein + CO2 | cytosol | 2.3.1.41 | GEAM_RS11035 and (GEAM_RS18535 or GEAM_RS07090 or GEAM_RS11015) | -
4-methyl-3-oxo-pentanoyl-ACPNADP+ oxidoreductase | 4-methyl-3-oxo-pentanoyl-ACP + H+ + NADPH ⇌ 4-methyl-3-hydroxy-pentanoyl-ACP + NADP+ | cytosol | 1.1.1.100 | GEAM_RS06485 or GEAM_RS15640 or GEAM_RS07105 or GEAM_RS08290 or GEAM_RS20920 or GEAM_RS13170 or GEAM_RS11025 or GEAM_RS06420 or GEAM_RS14015 or GEAM_RS13370 or GEAM_RS20995 | -
3-methylbutanoyl-ACPmalonyl-[acyl-carrier-protein] C-acyltransferase (decarboxylating) | 3-methylbutanoyl-ACP,isovaleryl-ACP + H+ + Malonyl-[acyl-carrier protein] → 5-methyl-3-oxo-hexanoyl-ACP + acyl carrier protein + CO2 | cytosol | 2.3.1.41 | GEAM_RS11035 and (GEAM_RS07090 or GEAM_RS18535 or GEAM_RS11015) | -
5-methyl-3-oxo-hexanoyl-ACPNADP+ oxidoreductase | 5-methyl-3-oxo-hexanoyl-ACP + H+ + NADPH ⇌ 5-methyl-3-hydroxy-hexanoyl-ACP + NADP+ | cytosol | 1.1.1.100 | GEAM_RS08290 or GEAM_RS07105 or GEAM_RS15640 or GEAM_RS06485 or GEAM_RS13370 or GEAM_RS20995 or GEAM_RS14015 or GEAM_RS06420 or GEAM_RS13170 or GEAM_RS20920 or GEAM_RS11025 | -
5-methyl-3-hydroxy-hexanoyl-ACP hydro-lyase | 5-methyl-3-hydroxy-hexanoyl-ACP → 5-methyl-trans-hex-2-enoyl-ACP + H2O | cytosol | 4.2.1.59 | - | -
5mthex2eACP[c][e]:nad[c]P+ oxidoreductase (A-specific) | 5-methyl-trans-hex-2-enoyl-ACP + H+ + NADPH → 5-methyl-hexanoyl-ACP + NADP+ | cytosol | 1.3.1.10 | - | -
5-methyl-hexanoyl-ACPmalonyl-[acyl-carrier-protein] C-acyltransferase (decarboxylating) | 5-methyl-hexanoyl-ACP + H+ + Malonyl-[acyl-carrier protein] → 7-methyl-3-oxo-octanoyl-ACP + acyl carrier protein + CO2 | cytosol | 2.3.1.41 | GEAM_RS11035 and (GEAM_RS11015 or GEAM_RS07090 or GEAM_RS18535) | -
7-methyl-3-oxo-octanoyl-ACPNADP+ oxidoreductase | 7-methyl-3-oxo-octanoyl-ACP + H+ + NADPH ⇌ 7-methyl-3-hydroxy-octanoyl-ACP + NADP+ | cytosol | 1.1.1.100 | GEAM_RS08290 or GEAM_RS06485 or GEAM_RS07105 or GEAM_RS15640 or GEAM_RS20995 or GEAM_RS13370 or GEAM_RS13170 or GEAM_RS20920 or GEAM_RS11025 or GEAM_RS06420 or GEAM_RS14015 | -
7-methyl-3-hydroxy-octanoyl-ACP hydro-lyase | 7-methyl-3-hydroxy-octanoyl-ACP → 7-methyl-trans-oct-2-enoyl-ACP + H2O | cytosol | 4.2.1.59 | - | -
7mtoct2eACP[c][e]:nad[c]P+ oxidoreductase (A-specific) | 7-methyl-trans-oct-2-enoyl-ACP + H+ + NADPH → 7-methyl-octanoyl-ACP + NADP+ | cytosol | 1.3.1.10 | - | -
7-methyl-octanoyl-ACPmalonyl-[acyl-carrier-protein] C-acyltransferase (decarboxylating) | 7-methyl-octanoyl-ACP + H+ + Malonyl-[acyl-carrier protein] → 9-methyl-3-oxo-decanoyl-ACP + acyl carrier protein + CO2 | cytosol | 2.3.1.41 | GEAM_RS11035 and (GEAM_RS11015 or GEAM_RS07090 or GEAM_RS18535) | -
9-methyl-3-oxo-decanoyl-ACPNADP+ oxidoreductase | 9-methyl-3-oxo-decanoyl-ACP + H+ + NADPH ⇌ 9-methyl-3-hydroxy-decanoyl-ACP + NADP+ | cytosol | 1.1.1.100 | GEAM_RS07105 or GEAM_RS15640 or GEAM_RS06485 or GEAM_RS08290 or GEAM_RS06420 or GEAM_RS14015 or GEAM_RS13170 or GEAM_RS20920 or GEAM_RS11025 or GEAM_RS20995 or GEAM_RS13370 | -
9-methyl-3-hydroxy-decanoyl-ACP hydro-lyase | 9-methyl-3-hydroxy-decanoyl-ACP → 9-methyl-trans-dec-2-enoyl-ACP + H2O | cytosol | 4.2.1.59 | - | -
9-methyl-trans-dec-2-enoyl-ACPNAD+ oxidoreductase (A-specific) | 9-methyl-trans-dec-2-enoyl-ACP + H+ + NADH → 9-methyl-decanoyl-ACP + NAD+ | cytosol | 1.3.1.9 | - | -
9-methyl-decanoyl-ACPmalonyl-[acyl-carrier-protein] C-acyltransferase (decarboxylating) | 9-methyl-decanoyl-ACP + H+ + Malonyl-[acyl-carrier protein] → 11-methyl-3-oxo-dodecanoyl-ACP + acyl carrier protein + CO2 | cytosol | 2.3.1.41 | (GEAM_RS18535 or GEAM_RS07090 or GEAM_RS11015) and GEAM_RS11035 | -
11-methyl-3-oxo-dodecanoyl-ACPNADP+ oxidoreductase | 11-methyl-3-oxo-dodecanoyl-ACP + H+ + NADPH ⇌ 11-methyl-3-hydroxy-dodecanoyl-ACP + NADP+ | cytosol | 1.1.1.100 | GEAM_RS14015 or GEAM_RS06420 or GEAM_RS20920 or GEAM_RS13170 or GEAM_RS11025 or GEAM_RS20995 or GEAM_RS13370 or GEAM_RS07105 or GEAM_RS15640 or GEAM_RS06485 or GEAM_RS08290 | -
11-methyl-3-hydroxy-dodecanoyl-ACP hydro-lyase | 11-methyl-3-hydroxy-dodecanoyl-ACP → 11-methyl-trans-dodec-2-enoyl-ACP + H2O | cytosol | 4.2.1.59 | - | -
11-methyl-trans-dodec-2-enoyl-ACPNAD+ oxidoreductase (A-specific) | 11-methyl-trans-dodec-2-enoyl-ACP + H+ + NADH → 11-methyl-dodecanoyl-ACP + NAD+ | cytosol | 1.3.1.9 | - | -
11-methyl-dodecanoyl-ACPmalonyl-[acyl-carrier-protein] C-acyltransferase (decarboxylating) | 11-methyl-dodecanoyl-ACP + H+ + Malonyl-[acyl-carrier protein] → 13-methyl-3-oxo-tetra-decanoyl-ACP + acyl carrier protein + CO2 | cytosol | 2.3.1.41 | GEAM_RS11035 and (GEAM_RS11015 or GEAM_RS18535 or GEAM_RS07090) | -
13-methyl-3-oxo-tetra-decanoyl-ACPNADP+ oxidoreductase | 13-methyl-3-oxo-tetra-decanoyl-ACP + H+ + NADPH ⇌ 13-methyl-3-hydroxy-tetra-decanoyl-ACP + NADP+ | cytosol | 1.1.1.100 | GEAM_RS15640 or GEAM_RS07105 or GEAM_RS06485 or GEAM_RS08290 or GEAM_RS14015 or GEAM_RS06420 or GEAM_RS20920 or GEAM_RS13170 or GEAM_RS11025 or GEAM_RS20995 or GEAM_RS13370 | -
13-methyl-3-hydroxy-tetra-decanoyl-ACP hydro-lyase | 13-methyl-3-hydroxy-tetra-decanoyl-ACP → 13-methyl-trans-tetra-dec-2-enoyl-ACP + H2O | cytosol | 4.2.1.59 | - | -
13-methyl-trans-tetra-dec-2-enoyl-ACPNAD+ oxidoreductase (A-specific) | 13-methyl-trans-tetra-dec-2-enoyl-ACP + H+ + NADH → 13-methyl-tetra-decanoyl-ACP + NAD+ | cytosol | 1.3.1.9 | - | -
13-methyl-tetra-decanoyl-ACPmalonyl-[acyl-carrier-protein] C-acyltransferase (decarboxylating) | 13-methyl-tetra-decanoyl-ACP + H+ + Malonyl-[acyl-carrier protein] → 15-methyl-3-oxo-hexa-decanoyl-ACP + acyl carrier protein + CO2 | cytosol | 2.3.1.41 | (GEAM_RS07090 or GEAM_RS18535 or GEAM_RS11015) and GEAM_RS11035 | -
15-methyl-3-oxo-hexa-decanoyl-ACPNADP+ oxidoreductase | 15-methyl-3-oxo-hexa-decanoyl-ACP + H+ + NADPH ⇌ 15-methyl-3-hydroxy-hexa-decanoyl-ACP + NADP+ | cytosol | 1.1.1.100 | GEAM_RS13370 or GEAM_RS20995 or GEAM_RS20920 or GEAM_RS13170 or GEAM_RS11025 or GEAM_RS14015 or GEAM_RS06420 or GEAM_RS08290 or GEAM_RS06485 or GEAM_RS15640 or GEAM_RS07105 | -
15-methyl-3-hydroxy-hexa-decanoyl-ACP hydro-lyase | 15-methyl-3-hydroxy-hexa-decanoyl-ACP → 15-methyl-trans-hexa-dec-2-enoyl-ACP + H2O | cytosol | 4.2.1.59 | - | -
15-methyl-trans-hexa-dec-2-enoyl-ACPNAD+ oxidoreductase (A-specific) | 15-methyl-trans-hexa-dec-2-enoyl-ACP + H+ + NADH → 15-methyl-hexa-decanoyl-ACP + NAD+ | cytosol | 1.3.1.9 | - | -
4-methyl-3-oxo-hexanoyl-ACPmalonyl-[acyl-carrier-protein] C-acyltransferase (decarboxylating) | 2-methylbutanoyl-ACP,2-methylbutyryl-ACP + H+ + Malonyl-[acyl-carrier protein] → 4-methyl-3-oxo-hexanoyl-ACP + acyl carrier protein + CO2 | cytosol | 2.3.1.41 | (GEAM_RS11015 or GEAM_RS18535 or GEAM_RS07090) and GEAM_RS11035 | -
4-methyl-3-oxo-hexanoyl-ACPNADP+ oxidoreductase | 4-methyl-3-oxo-hexanoyl-ACP + H+ + NADPH ⇌ 4-methyl-3-hydroxy-hexanoyl-ACP + NADP+ | cytosol | 1.1.1.100 | GEAM_RS20995 or GEAM_RS13370 or GEAM_RS13170 or GEAM_RS20920 or GEAM_RS11025 or GEAM_RS14015 or GEAM_RS06420 or GEAM_RS08290 or GEAM_RS06485 or GEAM_RS07105 or GEAM_RS15640 | -
4-methyl-3-hydroxy-hexanoyl-ACP hydro-lyase | 4-methyl-3-hydroxy-hexanoyl-ACP → 4-methyl-trans-hex-2-enoyl-ACP + H2O | cytosol | 4.2.1.59 | - | -
4mthex2eACP[c][e]:nad[c]P+ oxidoreductase (A-specific) | 4-methyl-trans-hex-2-enoyl-ACP + H+ + NADPH → 4-methyl-hexanoyl-ACP + NADP+ | cytosol | 1.3.1.10 | - | -
4-methyl-hexanoyl-ACPmalonyl-[acyl-carrier-protein] C-acyltransferase (decarboxylating) | 4-methyl-hexanoyl-ACP + H+ + Malonyl-[acyl-carrier protein] → 6-methyl-3-oxo-octanoyl-ACP + acyl carrier protein + CO2 | cytosol | 2.3.1.41 | GEAM_RS11035 and (GEAM_RS07090 or GEAM_RS18535 or GEAM_RS11015) | -
6-methyl-3-oxo-octanoyl-ACPNADP+ oxidoreductase | 6-methyl-3-oxo-octanoyl-ACP + H+ + NADPH ⇌ 6-methyl-3-hydroxy-octanoyl-ACP + NADP+ | cytosol | 1.1.1.100 | GEAM_RS08290 or GEAM_RS07105 or GEAM_RS15640 or GEAM_RS06485 or GEAM_RS20995 or GEAM_RS13370 or GEAM_RS14015 or GEAM_RS06420 or GEAM_RS20920 or GEAM_RS13170 or GEAM_RS11025 | -
6-methyl-3-hydroxy-octanoyl-ACP hydro-lyase | 6-methyl-3-hydroxy-octanoyl-ACP → 6-methyl-trans-oct-2-enoyl-ACP + H2O | cytosol | 4.2.1.59 | - | -
6-methyl-trans-oct-2-enoyl-ACPNAD+ oxidoreductase (A-specific) | 6-methyl-trans-oct-2-enoyl-ACP + H+ + NADH → 6-methyl-octanoyl-ACP + NAD+ | cytosol | 1.3.1.9 | - | -
6-methyl-octanoyl-ACPmalonyl-[acyl-carrier-protein] C-acyltransferase (decarboxylating) | 6-methyl-octanoyl-ACP + H+ + Malonyl-[acyl-carrier protein] → 8-methyl-3-oxo-decanoyl-ACP + acyl carrier protein + CO2 | cytosol | 2.3.1.41 | (GEAM_RS11015 or GEAM_RS18535 or GEAM_RS07090) and GEAM_RS11035 | -
8-methyl-3-oxo-decanoyl-ACPNADP+ oxidoreductase | 8-methyl-3-oxo-decanoyl-ACP + H+ + NADPH ⇌ 8-methyl-3-hydroxy-decanoyl-ACP + NADP+ | cytosol | 1.1.1.100 | GEAM_RS06485 or GEAM_RS07105 or GEAM_RS15640 or GEAM_RS08290 or GEAM_RS11025 or GEAM_RS20920 or GEAM_RS13170 or GEAM_RS14015 or GEAM_RS06420 or GEAM_RS20995 or GEAM_RS13370 | -
8-methyl-3-hydroxy-decanoyl-ACP hydro-lyase | 8-methyl-3-hydroxy-decanoyl-ACP → 8-methyl-trans-dec-2-enoyl-ACP + H2O | cytosol | 4.2.1.59 | - | -
8-methyl-trans-dec-2-enoyl-ACPNAD+ oxidoreductase (A-specific) | 8-methyl-trans-dec-2-enoyl-ACP + H+ + NADH → 8-methyl-decanoyl-ACP + NAD+ | cytosol | 1.3.1.9 | - | -
8-methyl-decanoyl-ACPmalonyl-[acyl-carrier-protein] C-acyltransferase (decarboxylating) | 8-methyl-decanoyl-ACP + H+ + Malonyl-[acyl-carrier protein] → 10-methyl-3-oxo-dodecanoyl-ACP + acyl carrier protein + CO2 | cytosol | 2.3.1.41 | (GEAM_RS07090 or GEAM_RS18535 or GEAM_RS11015) and GEAM_RS11035 | -
10-methyl-3-oxo-dodecanoyl-ACPNADP+ oxidoreductase | 10-methyl-3-oxo-dodecanoyl-ACP + H+ + NADPH ⇌ 10-methyl-3-hydroxy-dodecanoyl-ACP + NADP+ | cytosol | 1.1.1.100 | GEAM_RS06485 or GEAM_RS07105 or GEAM_RS15640 or GEAM_RS08290 or GEAM_RS20920 or GEAM_RS13170 or GEAM_RS11025 or GEAM_RS14015 or GEAM_RS06420 or GEAM_RS13370 or GEAM_RS20995 | -
10-methyl-3-hydroxy-dodecanoyl-ACP hydro-lyase | 10-methyl-3-hydroxy-dodecanoyl-ACP → 10-methyl-trans-dodec-2-enoyl-ACP + H2O | cytosol | 4.2.1.59 | - | -
10mtddec2eACP[c][e]:nad[c]P+ oxidoreductase (A-specific) | 10-methyl-trans-dodec-2-enoyl-ACP + H+ + NADPH → 10-methyl-dodecanoyl-ACP + NADP+ | cytosol | 1.3.1.10 | - | -
10-methyl-dodecanoyl-ACPmalonyl-[acyl-carrier-protein] C-acyltransferase (decarboxylating) | 10-methyl-dodecanoyl-ACP + H+ + Malonyl-[acyl-carrier protein] → 12-methyl-3-oxo-tetra-decanoyl-ACP + acyl carrier protein + CO2 | cytosol | 2.3.1.41 | (GEAM_RS11015 or GEAM_RS07090 or GEAM_RS18535) and GEAM_RS11035 | -
12-methyl-3-oxo-tetra-decanoyl-ACPNADP+ oxidoreductase | 12-methyl-3-oxo-tetra-decanoyl-ACP + H+ + NADPH ⇌ 12-methyl-3-hydroxy-tetra-decanoyl-ACP + NADP+ | cytosol | 1.1.1.100 | GEAM_RS06485 or GEAM_RS07105 or GEAM_RS15640 or GEAM_RS08290 or GEAM_RS11025 or GEAM_RS20920 or GEAM_RS13170 or GEAM_RS14015 or GEAM_RS06420 or GEAM_RS13370 or GEAM_RS20995 | -
12-methyl-3-hydroxy-tetra-decanoyl-ACP hydro-lyase | 12-methyl-3-hydroxy-tetra-decanoyl-ACP → 12-methyl-trans-tetra-dec-2-enoyl-ACP + H2O | cytosol | 4.2.1.59 | - | -
12-methyl-trans-tetra-dec-2-enoyl-ACPNAD+ oxidoreductase (A-specific) | 12-methyl-trans-tetra-dec-2-enoyl-ACP + H+ + NADH → 12-methyl-tetra-decanoyl-ACP + NAD+ | cytosol | 1.3.1.9 | - | -
12-methyl-tetra-decanoyl-ACPmalonyl-[acyl-carrier-protein] C-acyltransferase (decarboxylating) | 12-methyl-tetra-decanoyl-ACP + H+ + Malonyl-[acyl-carrier protein] → 14-methyl-3-oxo-hexa-decanoyl-ACP + acyl carrier protein + CO2 | cytosol | 2.3.1.41 | (GEAM_RS11015 or GEAM_RS07090 or GEAM_RS18535) and GEAM_RS11035 | -
14-methyl-3-oxo-hexa-decanoyl-ACPNADP+ oxidoreductase | 14-methyl-3-oxo-hexa-decanoyl-ACP + H+ + NADPH ⇌ 14-methyl-3-hydroxy-hexa-decanoyl-ACP + NADP+ | cytosol | 1.1.1.100 | GEAM_RS13370 or GEAM_RS20995 or GEAM_RS20920 or GEAM_RS13170 or GEAM_RS11025 or GEAM_RS14015 or GEAM_RS06420 or GEAM_RS08290 or GEAM_RS06485 or GEAM_RS07105 or GEAM_RS15640 | -
14-methyl-3-hydroxy-hexa-decanoyl-ACP hydro-lyase | 14-methyl-3-hydroxy-hexa-decanoyl-ACP → 14-methyl-trans-hexa-dec-2-enoyl-ACP + H2O | cytosol | 4.2.1.59 | - | -
14mtpalm2eACP[c][e]:nad[c]P+ oxidoreductase (A-specific) | 14-methyl-trans-hexa-dec-2-enoyl-ACP + H+ + NADPH → 14-methyl-hexa-decanoyl-ACP + NADP+ | cytosol | 1.3.1.10 | - | -
4-methyl-pentanoyl-ACPmalonyl-[acyl-carrier-protein] C-acyltransferase (decarboxylating) | 4-methyl-pentanoyl-ACP + H+ + Malonyl-[acyl-carrier protein] → 6-methyl-3-oxo-heptanoyl-ACP + acyl carrier protein + CO2 | cytosol | 2.3.1.41 | GEAM_RS11035 and (GEAM_RS18535 or GEAM_RS07090 or GEAM_RS11015) | -
6-methyl-3-oxo-heptanoyl-ACPNADP+ oxidoreductase | 6-methyl-3-oxo-heptanoyl-ACP + H+ + NADPH ⇌ 6-methyl-3-hydroxy-heptanoyl-ACP + NADP+ | cytosol | 1.1.1.100 | GEAM_RS08290 or GEAM_RS06485 or GEAM_RS15640 or GEAM_RS07105 or GEAM_RS20995 or GEAM_RS13370 or GEAM_RS20920 or GEAM_RS11025 or GEAM_RS13170 or GEAM_RS06420 or GEAM_RS14015 | -
3-oxoacyl-[acyl-carrier-protein] synthase (n-C6:0) | Butyryl-ACP (n-C4:0ACP) + H+ + Malonyl-[acyl-carrier protein] → 3-Oxohexanoyl-[acyl-carrier protein] + acyl carrier protein + CO2 | cytosol | 2.3.1.41 | (GEAM_RS11035 and (GEAM_RS11015 or GEAM_RS07090 or GEAM_RS18535)) or GEAM_RS12215 | -
3-oxoacyl-[acyl-carrier-protein] reductase (n-C6:0) | 3-Oxohexanoyl-[acyl-carrier protein] + H+ + NADPH ⇌ (R)-3-Hydroxyhexanoyl-[acyl-carrier protein] + NADP+ | cytosol | 1.1.1.100 | GEAM_RS14015 or GEAM_RS06420 or GEAM_RS20920 or GEAM_RS13170 or GEAM_RS11025 or GEAM_RS20995 or GEAM_RS13370 or GEAM_RS15640 or GEAM_RS07105 or GEAM_RS06485 or GEAM_RS08290 | -
6-methyl-heptanoyl-ACPmalonyl-[acyl-carrier-protein] C-acyltransferase (decarboxylating) | 6-methyl-heptanoyl-ACP + H+ + Malonyl-[acyl-carrier protein] → 8-methyl-3-oxo-nonanoyl-ACP + acyl carrier protein + CO2 | cytosol | 2.3.1.41 | GEAM_RS11035 and (GEAM_RS07090 or GEAM_RS18535 or GEAM_RS11015) | -
8-methyl-3-oxo-nonanoyl-ACPNADP+ oxidoreductase | 8-methyl-3-oxo-nonanoyl-ACP + H+ + NADPH ⇌ 8-methyl-3-hydroxy-nonanoyl-ACP + NADP+ | cytosol | 1.1.1.100 | GEAM_RS20995 or GEAM_RS13370 or GEAM_RS13170 or GEAM_RS20920 or GEAM_RS11025 or GEAM_RS06420 or GEAM_RS14015 or GEAM_RS08290 or GEAM_RS06485 or GEAM_RS15640 or GEAM_RS07105 | -
3-oxoacyl-[acyl-carrier-protein] synthase (n-C8:0) | H+ + Hexanoyl-ACP (n-C6:0ACP) + Malonyl-[acyl-carrier protein] → 3-Oxooctanoyl-[acyl-carrier protein] + acyl carrier protein + CO2 | cytosol | 2.3.1.41 | (GEAM_RS11035 and (GEAM_RS07090 or GEAM_RS18535 or GEAM_RS11015)) or GEAM_RS12215 | -
3-oxoacyl-[acyl-carrier-protein] reductase (n-C8:0) | 3-Oxooctanoyl-[acyl-carrier protein] + H+ + NADPH ⇌ (R)-3-Hydroxyoctanoyl-[acyl-carrier protein] + NADP+ | cytosol | 1.1.1.100 | GEAM_RS06485 or GEAM_RS07105 or GEAM_RS15640 or GEAM_RS08290 or GEAM_RS20920 or GEAM_RS11025 or GEAM_RS13170 or GEAM_RS14015 or GEAM_RS06420 or GEAM_RS13370 or GEAM_RS20995 | -
8-methyl-nonanoyl-ACPmalonyl-[acyl-carrier-protein] C-acyltransferase (decarboxylating) | 8-methyl-nonanoyl-ACP + H+ + Malonyl-[acyl-carrier protein] → 10-methyl-3-oxo-undecanoyl-ACP + acyl carrier protein + CO2 | cytosol | 2.3.1.41 | (GEAM_RS11015 or GEAM_RS07090 or GEAM_RS18535) and GEAM_RS11035 | -
10-methyl-3-oxo-undecanoyl-ACPNADP+ oxidoreductase | 10-methyl-3-oxo-undecanoyl-ACP + H+ + NADPH ⇌ 10-methyl-3-hydroxy-undecanoyl-ACP + NADP+ | cytosol | 1.1.1.100 | GEAM_RS14015 or GEAM_RS06420 or GEAM_RS13170 or GEAM_RS20920 or GEAM_RS11025 or GEAM_RS13370 or GEAM_RS20995 or GEAM_RS15640 or GEAM_RS07105 or GEAM_RS06485 or GEAM_RS08290 | -
3-hydroxyacyl-CoA dehydratase (3-hydroxyisobutyryl-CoA) | 2-Methylprop-2-enoyl-CoA + H2O → (S)-3-Hydroxyisobutyryl-CoA | cytosol | 4.2.1.17 | GEAM_RS19500 or GEAM_RS12265 | -
2-Methylprop-2-enoyl-CoA (2-Methylbut-2-enoyl-CoA) | 2-methylcrotonoyl-CoA(4-) + H2O ⇌ (2S,3S)-3-hydroxy-2-methylbutanoyl-CoA(4-) | cytosol | 4.2.1.17 | GEAM_RS19500 or GEAM_RS12265 | -
3-hydroxyacyl-CoA dehydrogenase (2-Methylacetoacetyl-CoA) | (2S,3S)-3-hydroxy-2-methylbutanoyl-CoA(4-) + NAD+ ⇌ 2-methylacetoacetyl-CoA(4-) + H+ + NADH | cytosol | 1.1.1.35 | unknown gene and (GEAM_RS12265 or GEAM_RS19500) | -
Fatty-Acid- Coenzyme A Ligase (Tetradecanoate) | ATP + CoA + tetradecanoate (n-C14:0) → AMP + Diphosphate + Tetradecanoyl-CoA (n-C14:0CoA) | cytosol | 6.2.1.3 | GEAM_RS08960 | -
C160 Fatty Acid Activation | ATP + CoA + Hexadecanoate (n-C16:0) → AMP + Palmitoyl-CoA (n-C16:0CoA) + Diphosphate | cytosol | 6.2.1.3 | GEAM_RS08960 | -
Fatty-Acid- Coenzyme A Ligase (Hexadecenoate) | ATP + CoA + Hexadecenoate (n-C16:1) ⇌ AMP + Hexadecenoyl-CoA (n-C16:1CoA) + Diphosphate | cytosol | - | GEAM_RS08960 | -
C180 Fatty Acid Activation | ATP + CoA + octadecanoate (n-C18:0) → AMP + Diphosphate + Stearoyl-CoA (n-C18:0CoA) | cytosol | 6.2.1.3 | GEAM_RS08960 | -
C181 Fatty Acid Activation | ATP + CoA + octadecenoate (n-C18:1) → AMP + Octadecenoyl-CoA (n-C18:1CoA) + Diphosphate | cytosol | 6.2.1.3 | GEAM_RS08960 | -
fatty-acid--CoA ligase (ANTEISO15) | ATP + CoA + Fatty acid (Anteiso-C15:0) ⇌ fa4coa,Anteiso-C15:0 CoA Anteisopentadecanoyl-CoA + AMP + Diphosphate | cytosol | 6.2.1.3 | GEAM_RS08960 | -
fatty-acid--CoA ligase (ANTEISO17) | ATP + CoA + Fatty acid (Anteiso-C17:0) ⇌ fa12coa,Anteiso-C17:0 CoA Anteisoheptadecanoyl-CoA + AMP + Diphosphate | cytosol | 6.2.1.3 | GEAM_RS08960 | -
fatty-acid--CoA ligase (ISO14) | ATP + CoA + Fatty acid (Iso-C14:0) ⇌ AMP + fa1coa,Iso-C14:0 CoA Isotetradecanoyl-CoA + Diphosphate | cytosol | 6.2.1.3 | GEAM_RS08960 | -
fatty-acid--CoA ligase (ISO15) | ATP + CoA + Fatty acid (Iso-C15:0) ⇌ AMP + fa3coa,Iso-C15:0 CoA Isopentadecanoyl-CoA + Diphosphate | cytosol | 6.2.1.3 | GEAM_RS08960 | -
fatty-acid--CoA ligase (ISO16) | ATP + CoA + Fatty acid (iso-C16:0) ⇌ AMP + fa6coa,Iso-C16:0 CoA Isohexadecanoyl-CoA + Diphosphate | cytosol | 6.2.1.3 | GEAM_RS08960 | -
fatty-acid--CoA ligase (ISO17) | ATP + CoA + Fatty acid (Iso-C17:0) ⇌ AMP + fa11coa, Iso-C17:0 CoA Isoheptadecanoyl-CoA + Diphosphate | cytosol | 6.2.1.3 | GEAM_RS08960 | -
3-hydroxyacyl-CoA dehydrogenase (acetoacetyl-CoA) | Acetoacetyl-CoA + H+ + NADH ⇌ (S)-3-hydroxybutanoyl-CoA(4-) + NAD+ | cytosol | 1.1.1.35 | (GEAM_RS12265 or GEAM_RS19500) and unknown gene | -
3-hydroxyacyl-CoA dehydratase (3-hydroxybutanoyl-CoA) | (S)-3-hydroxybutanoyl-CoA(4-) ⇌ crotonoyl-CoA(4-) + H2O | cytosol | 4.2.1.17 | GEAM_RS12265 or GEAM_RS19500 | -
3-hydroxyacyl-CoA dehydrogenase (3-oxohexanoyl-CoA) | 3-Oxohexanoyl-CoA + H+ + NADH ⇌ (S)-3-Hydroxyhexanoyl-CoA + NAD+ | cytosol | 1.1.1.35 | (GEAM_RS19500 or GEAM_RS12265) and unknown gene | -
3-hydroxyacyl-CoA dehydrogenase (3-oxooctanoyl-CoA) | 3-Oxooctanoyl-CoA + H+ + NADH ⇌ (S)-3-Hydroxyoctanoyl-CoA + NAD+ | cytosol | 1.1.1.35 | unknown gene and (GEAM_RS19500 or GEAM_RS12265) | -
3-hydroxyacyl-CoA dehydratase (3-hydroxyoctanoyl-CoA) | (S)-3-Hydroxyoctanoyl-CoA ⇌ H2O + trans-Oct-2-enoyl-CoA | cytosol | 4.2.1.17 | GEAM_RS19500 or GEAM_RS12265 | -
3-hydroxyacyl-CoA dehydrogenase (3-oxodecanoyl-CoA) | 3-Oxodecanoyl-CoA + H+ + NADH ⇌ (S)-3-Hydroxydecanoyl-CoA + NAD+ | cytosol | 1.1.1.35 | unknown gene and (GEAM_RS19500 or GEAM_RS12265) | -
3-hydroxyacyl-CoA dehydratase (3-hydroxydecanoyl-CoA) | (S)-3-Hydroxydecanoyl-CoA ⇌ trans-Dec-2-enoyl-CoA + H2O | cytosol | 4.2.1.17 | GEAM_RS12265 or GEAM_RS19500 | -
3-hydroxyacyl-CoA dehydrogenase (3-oxododecanoyl-CoA) | 3-Oxododecanoyl-CoA + H+ + NADH ⇌ (S)-3-Hydroxydodecanoyl-CoA + NAD+ | cytosol | 1.1.1.35 | unknown gene and (GEAM_RS19500 or GEAM_RS12265) | -
3-hydroxyacyl-CoA dehydratase (3-hydroxydodecanoyl-CoA) | (S)-3-Hydroxydodecanoyl-CoA ⇌ trans-Dodec-2-enoyl-CoA + H2O | cytosol | 4.2.1.17 | GEAM_RS19500 or GEAM_RS12265 | -
3-hydroxyacyl-CoA dehydrogenase (3-oxotetradecanoyl-CoA) | 3-Oxotetradecanoyl-CoA + H+ + NADH ⇌ (S)-3-Hydroxytetradecanoyl-CoA + NAD+ | cytosol | 1.1.1.35 | (GEAM_RS12265 or GEAM_RS19500) and unknown gene | -
3-hydroxyacyl-CoA dehydratase (3-hydroxytetradecanoyl-CoA) | (S)-3-Hydroxytetradecanoyl-CoA ⇌ H2O + trans-Tetradec-2-enoyl-CoA | cytosol | 4.2.1.17 | GEAM_RS12265 or GEAM_RS19500 | -
3-hydroxyacyl-CoA dehydrogenase (3-oxohexadecanoyl-CoA) | 3-oxopalmitoyl-CoA(4-) + H+ + NADH ⇌ (S)-3-Hydroxyhexadecanoyl-CoA + NAD+ | cytosol | 1.1.1.35 | (GEAM_RS19500 or GEAM_RS12265) and unknown gene | -
3-hydroxyacyl-CoA dehydratase (3-hydroxyhexadecanoyl-CoA) | (S)-3-Hydroxyhexadecanoyl-CoA ⇌ H2O + trans-Hexadec-2-enoyl-CoA | cytosol | 4.2.1.17 | GEAM_RS19500 or GEAM_RS12265 | -
3-hydroxyadipyl-CoA dehydrogenase (NADH) | (3S)-3-Hydroxyadipyl-CoA + NAD+ → H+ + NADH + 3-Oxoadipyl-CoA | cytosol | 1.1.1.35 | (GEAM_RS19500 or GEAM_RS12265) and unknown gene | -
beta-ketoacyl-ACP synthase | Acetyl-ACP + H+ + Malonyl-[acyl-carrier protein] → acyl carrier protein + Acetoacetyl-ACP + CO2 | cytosol | 2.3.1.41 | ((GEAM_RS11015 or GEAM_RS18535 or GEAM_RS07090) and GEAM_RS11035) or GEAM_RS12215 | -
3-oxoacyl-[acyl-carrier-protein] reductase (n-C4:0) | Acetoacetyl-ACP + H+ + NADPH ⇌ (3R)-3-Hydroxyacyl-[acyl-carrier protein] + NADP+ | cytosol | 1.1.1.100 | GEAM_RS06485 or GEAM_RS07105 or GEAM_RS15640 or GEAM_RS08290 or GEAM_RS11025 or GEAM_RS20920 or GEAM_RS13170 or GEAM_RS14015 or GEAM_RS06420 or GEAM_RS20995 or GEAM_RS13370 | -

Subsystem: Fatty acid synthesis